Streptomycin biosynthesis - Bacillus mycoides ATCC 6462
KEGG pathway bmyo00521
Organism: Bacillus mycoides ATCC 6462 (Prokaryotes > Bacteria > Bacilli > Bacillus)
Derived from the reference map by orthology, which does not show that the pathway is active here.
Class: Metabolism > Biosynthesis of other secondary metabolites

Streptomycin is an aminocyclitol-aminoglycoside antibiotic produced by Streptomyces griseus. Streptomycin consists of aminocyclitol (streptidine), 6-deoxyhexose (streptose), and N-methyl-L-glucosamine moieties, which are formed by independent biosynthetic pathways. All of the moieties are derived from D-glucose. The streptidine moiety is synthesized via myo-inositol, which is then oxidized at C-1 and transaminated to give scyllo-inosamine. After phosphorylation, the compound is transamidinated by arginine. The same procedure is repeated at the C-3 position. The streptose moiety is made from D-glucose via a dTDP-glucose pathway. The exact biosynthetic route for the N-methyl-L-glucosamine moiety is unknown, though the biosynthetic gene cluster have been proposed.

dTDP-L-Rha biosynthesis, Glc-1P => dTDP-L-Rha (module M00793, complete in this genome):
Step 1: D-Glucose 1-phosphate => dTDP-glucose. dTTP + D-Glucose 1-phosphate <=> Diphosphate + dTDP-glucose (R02328, EC 2.7.7.24). Catalysed by glucose-1-phosphate thymidylyltransferase: BG05_4681.
Step 2: dTDP-glucose => dTDP-4-oxo-6-deoxy-D-glucose. dTDP-glucose <=> dTDP-4-oxo-6-deoxy-D-glucose + H2O (R06513, EC 4.2.1.46). Catalysed by dTDP-glucose 4,6-dehydratase: rfbB (BG05_4679).
Step 3: dTDP-4-oxo-6-deoxy-D-glucose <=> dTDP-4-dehydro-beta-L-rhamnose (R06514, EC 5.1.3.13). Catalysed by dTDP-4-dehydrorhamnose 3,5-epimerase: rfbC (BG05_4680).
Step 4: dTDP-4-dehydro-beta-L-rhamnose => dTDP-L-rhamnose. dTDP-L-rhamnose + NADP+ <=> dTDP-4-dehydro-beta-L-rhamnose + NADPH + H+ (R02777, EC 1.1.1.133). Catalysed by dTDP-4-dehydrorhamnose reductase: rfbD (BG05_4678).

Further reactions:
D-Glucose 1-phosphate <=> D-Glucose 6-phosphate (R08639, EC 5.4.2.2). Catalysed by phosphoglucomutase: pgcA (BG05_1099).
1D-myo-Inositol 3-phosphate => myo-Inositol. 1D-myo-Inositol 3-phosphate + H2O <=> myo-Inositol + Orthophosphate (R01187, EC 3.1.3.25). Catalysed by myo-inositol-1(or 4)-monophosphatase: BG05_2067.
D-Glucose => D-Glucose 6-phosphate. ATP + D-Glucose <=> ADP + D-Glucose 6-phosphate (R00299, EC 2.7.1.2). Catalysed by glucokinase: glcK (BG05_1755).

Modules complete in this genome:
dTDP-L-Rha biosynthesis, Glc-1P => dTDP-L-Rha (M00793)
